FNEB7-bin-2_model_KBase_model (celawson87/reverseEcology): Naphthalene degradation
Organism: an organism or community that the file does not name
7 reactions and 4 genes.
The model file names no subsystems; reactions are grouped by the subsystem or pathway that their identifiers have in BiGG, VMH, KEGG or MetaCyc, so a group may be only a fragment of its pathway.

reaction | equation | compartment | EC | gene rule | PMID
rxn04723 | H2O + NAD + 3-Methylsalicylaldehyde ⇌ NADH + 2 H+ + 3-Methylsalicylate | cytosol_0 | 1.2.1.- | FNEB7-bin-2.genome.CDS.2289 or FNEB7-bin-2.genome.CDS.2288 | -
2 naphthylmethanol NAD oxidoreductase | NAD + (2-Naphthyl)methanol ⇌ NADH + H+ + 2-Naphthaldehyde | cytosol_0 | 1.1.1.1 | FNEB7-bin-2.genome.CDS.107 or FNEB7-bin-2.genome.CDS.1867 | -
rxn04737 | H2O + NAD + 2-Naphthaldehyde ⇌ NADH + 2 H+ + 2-Naphthoic acid | cytosol_0 | 1.2.1.- | FNEB7-bin-2.genome.CDS.2289 or FNEB7-bin-2.genome.CDS.2288 | -
salicylaldehyde:NAD+ oxidoreductase | H2O + NAD + Salicylaldehyde ⇌ NADH + 2 H+ + SALC | cytosol_0 | 1.2.1.-, 1.2.1.65 | FNEB7-bin-2.genome.CDS.2288 or FNEB7-bin-2.genome.CDS.2289 | -
1 hydroxymethylnaphthalene NAD oxidoreductase | NAD + 1-Naphthalenemethanol ⇌ NADH + H+ + 1-Naphthaldehyde | cytosol_0 | 1.1.1.1 | FNEB7-bin-2.genome.CDS.107 or FNEB7-bin-2.genome.CDS.1867 | -
rxn04727 | H2O + NAD + 1-Naphthaldehyde ⇌ NADH + 2 H+ + 1-Naphthoic acid | cytosol_0 | 1.2.1.- | FNEB7-bin-2.genome.CDS.2289 or FNEB7-bin-2.genome.CDS.2288 | -
rxn04744 | H2O + NAD + 4-Hydroxymethylsalicylaldehyde ⇌ NADH + 2 H+ + 4-Hydroxymethylsalicylate | cytosol_0 | 1.2.1.- | FNEB7-bin-2.genome.CDS.2289 or FNEB7-bin-2.genome.CDS.2288 | -